Path2Models BMID000000141497: Caprolactam degradation
Organism: Acidithiobacillus ferrooxidans (strain ATCC 23270 / DSM 14882 / NCIB 8455)
1 reaction and 1 gene.
The model assigns no subsystems; reactions are grouped by the KEGG pathway of their KEGG reaction, so a group may be only a fragment of its pathway. Arrows are two-way because the pipeline did not curate directions.

1. N-cyclohexylformamide hydro-lyase (MNXR7344_i), EC 4.2.1.103
   H2O + cyclohexyl isocyanide(1+) <-> H(+) + N-cyclohexylformamide  (intracellular)
   Genes: MetaCyc_GH3S_2000_MONOMER